AGORA2 Fusobacterium nucleatum subsp polymorphum F0401: genome-scale metabolic model of Fusobacterium nucleatum subsp polymorphum F0401 (version 2.01)
AGORA2 reconstructs the metabolism of human-associated microbes: drafts from KBase/ModelSEED refined with the DEMETER pipeline (Heinken et al. 2023, PMID 36658342).

The model has 1514 reactions, 1523 metabolites and 736 genes. Metabolites by compartment: cytosol 1223, extracellular space 150, periplasm 150.

Subsystems (reactions, genes):
- Transport, periplasmatic: 303, 0
- Exchange/demand reaction: 166, 112
- Glycerophospholipid metabolism: 133, 42
- Fatty acid synthesis: 122, 13
- Nucleotide interconversion: 46, 27
- Lipopolysaccharide biosynthesis: 31, 24
- Folate metabolism: 30, 29
- Vitamin B12 metabolism: 30, 28
- Glycolysis/gluconeogenesis: 29, 35
- Xenobiotics metabolism: 29, 14
- Valine, leucine, and isoleucine metabolism: 24, 17
- Pyruvate metabolism: 22, 30
- Cell wall biosynthesis: 22, 30
- Methionine and cysteine metabolism: 19, 23
- Ubiquinone and other terpenoid-quinone biosynthesis: 18, 1
- Peptide metabolism: 18, 3
- Butanoate metabolism: 16, 5
- Lysine metabolism: 16, 10
- Citric acid cycle: 16, 13
- Glycine, serine, alanine, and threonine metabolism: 16, 22
- NAD metabolism: 16, 18
- Terpenoid backbone biosynthesis: 16, 15
- Phenylalanine metabolism: 15, 17
- Biotin metabolism: 14, 4
- Arginine and proline metabolism: 13, 17
- Fatty acid oxidation: 13, 12
- Pentose phosphate pathway: 13, 17
- Aminosugar metabolism: 11, 16
- Purine synthesis: 11, 10
- Thiamine metabolism: 11, 15
- Vitamin B6 metabolism: 11, 10
- Flavonoid, isoflavonoid, and polyphenol metabolism: 11, 8
- Vitamin B2 metabolism: 11, 10
- Reactions with no subsystem: 11, 4
- Purine catabolism: 10, 8
- CoA synthesis: 9, 9
- Pyrimidine catabolism: 9, 11
- Propanoate metabolism: 8, 17
- Tyrosine metabolism: 8, 12
- Glutamate metabolism: 8, 14
- Starch and sucrose metabolism: 8, 7
- Glutathione metabolism: 8, 7
- Beta-alanine metabolism: 7, 6
- Alanine and aspartate metabolism: 7, 7
- Fructose and mannose metabolism: 7, 10
- Tryptophan metabolism: 6, 5
- Pentose and glucuronate interconversions: 6, 7
- Pyrimidine synthesis: 6, 15
- Galactose metabolism: 6, 9
- Histidine metabolism: 6, 12
- Miscellaneous: 6, 5
- Heme synthesis: 5, 5
- Inositol phosphate metabolism: 5, 8
- Nucleotide salvage pathway: 4, 8
- Nucleotide sugar metabolism: 4, 7
- Phenylpropanoid biosynthesis: 4, 2
- Bile acid metabolism: 4, 2
- Cholesterol metabolism: 4, 4
- O-glycan degradation: 4, 1
- Vitamin A metabolism: 4, 4
- Zeatin biosynthesis: 3, 3
- Aminobenzoate degradation: 3, 4
- N-glycan degradation: 3, 3
- Urea cycle: 3, 1
- Drug metabolism: 3, 1
- Sulfur metabolism: 3, 4
- Fatty acid biosynthesis: 3, 1
- Isoquinoline alkaloid biosynthesis: 3, 3
- Others: 3, 7
- Chlorocyclohexane and chlorobenzene degradation: 2, 1
- Toluene degradation: 2, 2
- Atrazine degradation: 2, 2
- Transport, extracellular: 2, 0
- Methane metabolism: 2, 2
- Glyoxylate and dicarboxylate metabolism: 2, 1
- Ascorbate and aldarate metabolism: 2, 5
- tRNA Charging: 2, 3
- Xylene degradation: 2, 1
- Histone phosphorylation: 2, 6
- Carbon fixation pathways in prokaryotes: 1, 2
- Plant polysaccharide degradation: 1, 1
- C5-branched dibasic acid metabolism: 1, 1
- Steroid metabolism: 1, 1
- Benzoate degradation: 1, 1
- Nicotine degradation: 1, 1
- Squalene and cholesterol synthesis: 1, 2
- Tetrahydrobiopterin metabolism: 1, 1
- Nitrogen metabolism: 1, 2
- Geraniol degradation: 1, 1
- Sphingolipid metabolism: 1, 1
- Arachidonic acid metabolism: 1, 1
- Taurine and hypotaurine metabolism: 1, 1
- Naphthalene degradation: 1, 2
- Unassigned: 1, 2
- Oxalate metabolism: 1, 1
- Cyanoamino acid metabolism: 1, 4
- Oxidative phosphorylation: 1, 3
- Biosynthesis of siderophore group nonribosomal peptides: 1, 2
- ROS detoxification: 1, 2
- Bile acid synthesis: 1, 1